Pathway: Nitrogen metabolism - Paenibacillus sp. 32O-W
KEGG pathway pow00910
Organism: Paenibacillus sp. 32O-W (Prokaryotes > Bacteria > Bacilli > Paenibacillus)
Genes are placed on KEGG's reference pathway by orthology. The organism may not use every step.
Class: Metabolism > Energy metabolism

The biological process of the nitrogen cycle is a complex interplay among different microorganisms catalyzing different reactions, where nitrogen is found in various oxidation states ranging from +5 in nitrate to -3 in ammonia. The core nitrogen cycle involves four reduction pathways and two oxidation pathways. Nitrogen fixation is the process of reducing atmospheric molecular nitrogen to ammonia, a biologically useful reduced form incorporated into amino acids and other vital compounds. The ability of fixing atmospheric nitrogen by the nitrogenase enzyme complex is present in restricted prokaryotes (diazotrophs). The other reduction pathways are assimilatory nitrate reduction and dissimilatory nitrate reduction both for conversion to ammonia, and denitrification. Denitrification is a respiration in which nitrate or nitrite is reduced as a terminal electron acceptor under low oxygen or anoxic conditions, producing gaseous nitrogen compounds (N2, NO and N2O) to the atmosphere. The two oxidation pathways are nitrification and anaerobic ammonium oxidation (anammox). Nitrification is the oxidation of ammonia (NH3) with oxygen into nitrite followed by the oxidation of nitrite into nitrate. The first step is performed by ammonia-oxidizing microorganisms (e.g., Nitrosomonas and Nitrosococcus) and the second step by nitrite-oxidizing microorganisms (e.g., Nitrobacter). Anammox is a biochemical process of oxidizing ammonium (NH4+) into dinitrogen gas (N2) using nitrite as an electron acceptor. It occurs in the anammoxosome, a membrane bound compartment inside the cytoplasm, of anammox bacteria (e.g., Planctomycetes).

Reactions:
Nitrite => Ammonia. Ammonia + 2 H2O + 6 Oxidized ferredoxin <=> Nitrite + 6 Reduced ferredoxin + 6 H+ (R00790, EC 1.7.7.1). Catalysed by ferredoxin-nitrite reductase: IJ21_06980.
Ammonia => L-Glutamine. ATP + L-Glutamate + Ammonia <=> ADP + Orthophosphate + L-Glutamine (R00253, EC 6.3.1.2). Catalysed by glutamine synthetase: IJ21_14160, IJ21_25300.
L-Glutamate <=> Ammonia. L-Glutamate + NAD+ + H2O <=> 2-Oxoglutarate + Ammonia + NADH + H+ (R00243, EC 1.4.1.2). Catalysed by glutamate dehydrogenase: IJ21_02290, IJ21_23410.
L-Glutamate <=> Ammonia. L-Glutamate + NADP+ + H2O <=> 2-Oxoglutarate + Ammonia + NADPH + H+ (R00248, EC 1.4.1.13). Catalysed by glutamate synthase (NADPH) large chain: IJ21_43620; glutamate synthase (NADPH) small chain: IJ21_25850.
L-Glutamine => L-Glutamate. 2 L-Glutamate + NADP+ <=> L-Glutamine + 2-Oxoglutarate + NADPH + H+ (R00114, EC 1.4.1.13). Catalysed by glutamate synthase (NADPH) large chain: IJ21_43620; glutamate synthase (NADPH) small chain: IJ21_25850.
CO2 => HCO3-. HCO3- + H+ <=> CO2 + H2O (R10092, EC 4.2.1.1). Catalysed by carbonic anhydrase: IJ21_25080; carbonic anhydrase: IJ21_23890.
2-Nitropropane => Nitrite. Ethylnitronate + Oxygen + Reduced FMN <=> Acetaldehyde + Nitrite + FMN + H2O (R00025, EC 1.13.12.16). Catalysed by nitronate monooxygenase: IJ21_28090.
Nitrile => Ammonia. Nitrile + 2 H2O <=> Carboxylate + Ammonia (R00540, EC 3.5.5.1). Catalysed by nitrilase: IJ21_31630.
